One subsystem of AGORA2 Streptococcus agalactiae CCUG 19094, a genome-scale metabolic model of Streptococcus agalactiae CCUG 19094, version 2.01: 19 reactions and 32 genes.

1. 5-dehydro-D-gluconate reductase, EC 1.1.1.69
   5-Dehydro-D-gluconate + proton + Nicotinamide adenine dinucleotide phosphate - reduced <=> D-gluconate + Nicotinamide adenine dinucleotide phosphate  (cytosol)
   Genes: WP_000139169.1
   MetaNetX MNXR7181

2. Deoxyribokinase, EC 2.7.1.15
   ATP + 2-deoxy-D-ribose => 2-deoxy-D-ribose 5-phosphate(2-) + ADP + proton  (cytosol)
   Genes: WP_000065863.1 or SAG0051_RS114695
   Rhea 30874; KEGG R02750; MetaNetX MNXR97781

3. 2-Deoxy-D-ribose-5-phosphate acetaldehyde-lyase, EC 4.1.2.4
   2-deoxy-D-ribose 5-phosphate(2-) <=> Acetaldehyde + Glyceraldehyde 3-phosphate  (cytosol)
   Genes: SAG0051_RS114880
   MetaNetX MNXR50871

4. 2-dehydro-3-deoxy-D-gluconate-6-phosphate, EC 4.1.2.14
   2-Dehydro-3-deoxy-D-gluconate 6-phosphate <=> Glyceraldehyde 3-phosphate + Pyruvate  (cytosol)
   Genes: 1154807.3.2129_1.peg or 1154807.3.496_1.peg
   MetaNetX MNXR55318

5. Transaldolase, EC 2.2.1.2
   Glyceraldehyde 3-phosphate + Sedoheptulose 7-phosphate <=> D-Erythrose 4-phosphate + D-Fructose 6-phosphate  (cytosol)
   Genes: 1154807.3.452_41.peg
   KEGG R01827; MetaNetX MNXR104715

6. Sedoheptulose 1,7-bisphosphate D-glyceraldehyde-3-phosphate-lyase, EC 4.1.2.13
   Sedoheptulose 1,7-bisphosphate <=> Dihydroxyacetone phosphate + D-Erythrose 4-phosphate  (cytosol)
   Genes: SAG0051_RS114655
   MetaNetX MNXR2186

7. Transketolase, EC 2.2.1.1
   D-Erythrose 4-phosphate + D-xylulose 5-phosphate(2-) <=> D-Fructose 6-phosphate + Glyceraldehyde 3-phosphate  (cytosol)
   Genes: 1154807.3.182_42.peg or 1154807.3.341_44.peg or 1154807.3.342_43.peg
   KEGG R01830; MetaNetX MNXR104869

8. Transketolase, EC 2.2.1.1
   alpha-D-Ribose 5-phosphate + D-xylulose 5-phosphate(2-) <=> Glyceraldehyde 3-phosphate + Sedoheptulose 7-phosphate  (cytosol)
   Genes: 1154807.3.182_42.peg or 1154807.3.341_44.peg or 1154807.3.342_43.peg
   MetaNetX MNXR104868

9. ATPSedoheptulose 7-phosphate 1-phosphotransferase, EC 2.7.1.11
   ATP + Sedoheptulose 7-phosphate => ADP + proton + Sedoheptulose 1,7-bisphosphate  (cytosol)
   Genes: SAG0051_RS119175 or SAG0051_RS119760
   MetaNetX MNXR4174

10. 2-Deoxy-D-Ribose 1-Phosphate 1, 5-Phosphomutase Ec:5.4.2.7
   2-Deoxy-D-ribose 1-phosphate <=> 2-deoxy-D-ribose 5-phosphate(2-)  (cytosol)
   Genes: SAG0051_RS112570 or WP_000077185.1_A or SAG0051_RS120685 or WP_000077185.1_B or WP_000306035.1 or SAG0051_RS114875
   MetaNetX MNXR4396

11. ATP:Sedoheptulose 1-Phosphotransferase, EC 2.7.1.3
   Sedoheptulose + ATP <=> Sedoheptulose 1-phosphate + ADP + proton  (cytosol)
   Genes: SAG0051_RS119220
   KEGG R03819

12. Phosphopentomutase, EC 5.4.2.-, 5.4.2.2, 5.4.2.7
   alpha-D-Ribose 1-phosphate <=> alpha-D-Ribose 5-phosphate  (cytosol)
   Genes: WP_000077185.1_A or SAG0051_RS112570 or WP_000077185.1_B or SAG0051_RS120685 or WP_000306035.1 or SAG0051_RS114875
   MetaNetX MNXR103115

13. Phosphoribosylpyrophosphate Synthetase, EC 2.7.6.1
   ATP + alpha-D-Ribose 5-phosphate <=> AMP + proton + 5-Phospho-alpha-D-ribose 1-diphosphate  (cytosol)
   Genes: SAG0051_RS121690 or SAG0051_RS121290
   MetaNetX MNXR103215

14. Ribose-5-Phosphate Isomerase, EC 5.3.1.6
   alpha-D-Ribose 5-phosphate <=> D-ribulose 5-phosphate(2-)  (cytosol)
   Genes: 1154807.3.257_39.peg
   MetaNetX MNXR104084

15. Ribulose 5-Phosphate 3-Epimerase, EC 5.1.3.1
   D-ribulose 5-phosphate(2-) <=> D-xylulose 5-phosphate(2-)  (cytosol)
   Genes: (rpe [WP_000106173.1] or SAG0051_RS118470) or (SAG0051_RS120565 or WP_000139165.1)
   KEGG R01529; MetaNetX MNXR104083

16. D-Xylulose 5-phosphate D-glyceraldehyde-3-phosphate-lyase, EC 4.1.2.22
   hydrogenphosphate + D-xylulose 5-phosphate(2-) => Acetyl phosphate + Glyceraldehyde 3-phosphate + Water  (cytosol)
   Genes: SAG0051_RS119895 or WP_001288399.1
   MetaNetX MNXR79509

17. Ribokinase, EC 2.7.1.15
   ATP + D-ribose => ADP + proton + alpha-D-Ribose 5-phosphate  (cytosol)
   Genes: SAG0051_RS114695 or WP_000065863.1
   MetaNetX MNXR103431

18. D-Ribulokinase, EC 2.7.1.47
   ATP + D-ribulose => ADP + proton + D-ribulose 5-phosphate(2-)  (cytosol)
   Genes: SAG0051_RS118820 or WP_000280417.1

19. Xylulokinase, EC 2.7.1.17
   ATP + D-xylulose => ADP + proton + D-xylulose 5-phosphate(2-)  (cytosol)
   Genes: SAG0051_RS119875
   KEGG R01639; MetaNetX MNXR105255

Genes: WP_000139169.1, WP_000065863.1, SAG0051_RS114695, SAG0051_RS114880, 1154807.3.2129_1.peg, 1154807.3.496_1.peg, SAG0051_RS114655, SAG0051_RS119220, SAG0051_RS119175, SAG0051_RS119760, WP_000077185.1_A, SAG0051_RS112570, WP_000077185.1_B, SAG0051_RS120685, WP_000306035.1, SAG0051_RS114875, SAG0051_RS121690, SAG0051_RS121290, SAG0051_RS118820, WP_000280417.1, rpe, SAG0051_RS118470, SAG0051_RS120565, WP_000139165.1, 1154807.3.257_39.peg, 1154807.3.452_41.peg, 1154807.3.182_42.peg, 1154807.3.341_44.peg, 1154807.3.342_43.peg, SAG0051_RS119895, WP_001288399.1, SAG0051_RS119875

Subsystem: Pentose phosphate pathway